Squalene and cholesterol synthesis in Streptococcus pneumoniae GA11426
Subsystem of AGORA2 Streptococcus pneumoniae GA11426, a genome-scale metabolic model of Streptococcus pneumoniae GA11426, version 2.01. It holds 5 reactions and 5 genes.

reaction | equation | compartment | EC | gene rule | PMID
HMGCOAS: Hydroxymethylglutaryl CoA synthase | CoA + H+ + Hydroxymethylglutaryl-CoA <-> Acetoacetyl-CoA + Acetyl-CoA + H2O | cytosol | 2.3.3.10 | SPAR23_RS07755 | -
MEVK1c: Mevalonate Kinase (ATP) Cytosol | ATP + (R)-mevalonate -> (R)-5-phosphonatomevalonate(3-) + ADP + H+ | cytosol | - | SPAR23_RS05265 | -
PMEVKc: Phosphomevalonate Kinase, Cytosol | (R)-5-phosphonatomevalonate(3-) + ATP -> (R)-5-Diphosphomevalonate + ADP | cytosol | - | SPAR23_RS05275 | -
DPMVDc: Diphosphomevalonate Decarboxylase, Cytosol | (R)-5-Diphosphomevalonate + ATP -> ADP + CO2 + Isopentenyl diphosphate + phosphate | cytosol | - | SPAR23_RS05270 | -
IPDDI: Isopentenyl-Diphosphate D-Isomerase | Isopentenyl diphosphate <-> Dimethylallyl diphosphate | cytosol | 5.3.3.2 | SPAR23_RS05280 | -

Genes: SPAR23_RS05270, SPAR23_RS07755, SPAR23_RS05280, SPAR23_RS05265, SPAR23_RS05275